One subsystem of output_orthofinder_from_HS (PaulineGHG/aucomana), a genome-scale metabolic model of an organism or community that the file does not name: 5 reactions and 5 genes.

reaction | equation | compartment | EC | gene rule | PMID
pyridoxal kinase | ATP + pyridoxine → H+ + ADP + pyridoxine 5'-phosphate | cytosol | - | (EC042_2627) or (EC042_1805) | -
pyridoxamine 5'-phosphate oxidase | dioxygen + pyridoxine 5'-phosphate → hydrogen peroxide + pyridoxal 5'-phosphate | cytosol | - | EC042_1807 | -
amidophosphoribosyltransferase | 5-phospho-β-D-ribosylamine + L-glutamate + diphosphate ⇌ 5-phospho-α-D-ribose 1-diphosphate + L-glutamine + H2O | cytosol | - | EC042_2553 | -
pyridoxal kinase | pyridoxal + ATP → H+ + ADP + pyridoxal 5'-phosphate | cytosol | - | (EC042_2627) or (EC042_1805) | -
phosphomethylpyrimidine kinase | 4-amino-2-methyl-5-(phosphooxymethyl)pyrimidine + ATP → 4-amino-2-methyl-5-(diphosphooxymethyl)pyrimidine + ADP | cytosol | - | EC042_2335 | -

Genes: EC042_2627, EC042_1805, EC042_1807, EC042_2553, EC042_2335

Subsystem: 4-amino-2-methyl-5-diphosphomethylpyrimidine biosynthesis II